Selenoamino acid metabolism in Bacillus cereus BAG5X12 1
Subsystem of AGORA2 Bacillus cereus BAG5X12 1, a genome-scale metabolic model of Bacillus cereus BAG5X12 1, version 2.01. It holds 4 reactions and 18 genes.

1. Cystathionine Gamma-Lyase, EC 4.4.1.1
   H2O + selenomethionine ⇌ 2-Oxobutanoate + Methaneselenol + Ammonium  (cytosol)
   Genes: 1053190.3.564.peg

2. Se-Adenosylselenohomocysteine Hydrolase, EC 3.3.1.1
   H2O + Se-Adenosylselenohomocysteine → Adenosine + Selenohomocysteine  (cytosol)
   Genes: WP_000184435.1 or WP_000709536.1 or WP_000806309.1 or IEG_RS09890 or IEG_RS16295 or IEG_RS09895 or WP_000798711.1 or WP_000844914.1 or WP_000816768.1 or IEG_RS03510 or WP_001007253.1 or IEG_RS22580

3. Selanocystathionine Beta-Synthase, EC 4.2.1.22
   Selenohomocysteine + L-serine → H2O + Selenocystathionine  (cytosol)
   Genes: IEG_RS02940

4. selenocysteine synthase, EC 2.9.1.1
   Selenophosphate + L-Seryl-tRNA(Sec) → H+ + phosphate + L-Selenocysteinyl-tRNA(Sec)  (cytosol)
   Genes: IEG_RS06570 or IEG_RS23730 or WP_000975481.1 or WP_000976874.1